Nitrogen metabolism in Leptospira alexanderi
Subsystem of 100053.8 (emmamglass/ProbioticsAndWomensHealth), a genome-scale metabolic model of Leptospira alexanderi. It holds 7 reactions and 13 genes.
The model file names no subsystems; reactions are grouped by the subsystem or pathway that their identifiers have in BiGG, VMH, KEGG or MetaCyc, so a group may be only a fragment of its pathway.
Gene identifiers with a prefix, such as ome:OLMES_5582, appear to be sequence matches in KEGG and can belong to other species.

1. ATP:carbamate phosphotransferase (rxn01016_c), EC 2.7.2.2
   Carbamate + ATP <=> ADP + Carbamoylphosphate  (cytosol)
   Genes: ome:OLMES_5582 or lbl:LBL_2304 or lmay:DPV73_17110 or haxi:HAALTHF_04080n or ctc:CTC_01706

2. ethylnitronate:oxygen 2-oxidoreductase (nitrite-forming) (rxn14250_c), EC 1.13.12.16
   Ethylnitronate + FMNH2 + O2 + H+ <=> H2O + FMN + Acetaldehyde + Nitrite  (cytosol)
   Genes: lmay:DPV73_16310

3. Nitrite Reductase (No-Forming) (rxn35316_c), EC 1.7.2.1
   Nitrite + H+ + Cytochrome c2+ <=> NO + H2O + Cytochrome c3+  (cytosol)
   Genes: tos:Theos_1053 or lbj:LBJ_1103

4. ammonia:ferricytochrome-c oxidoreductase (rxn03978_c), EC 1.7.2.2
   2 H2O + NH3 + 6 Cytochrome c3+ <=> 7 H+ + Nitrite + 6 Cytochrome c2+  (cytosol)
   Genes: fcl:A4G17_00490

5. Nitric-Oxide:Oxidized Azurin Oxidoreductase (rxn05890_c), EC 1.7.2.1
   Oxidized azurin + H2O + NO <=> Reduced azurin + H+ + Nitrite  (cytosol)
   Genes: tos:Theos_1053 or lbj:LBJ_1103

6. Nitrite:ferredoxin oxidoreductase (rxn05894_c), EC 1.7.7.2
   H2O + Nitrite + 2 Oxidizedferredoxin <=> Nitrate + 3 H+ + 2 Reducedferredoxin  (cytosol)
   Genes: fib:A6C57_18475

7. reduced ferredoxin:dinitrogen oxidoreductase (ATP-hydrolysing) (rxn06874_c), EC 1.18.6.1
   N2 + 16 H2O + 16 ATP + 8 Reducedferredoxin <=> 16 ADP + 16 Phosphate + 2 NH3 + 6 H+ + 8 Oxidizedferredoxin + H2  (cytosol)
   Genes: mka:MK1416 or mmt:Metme_1460 or ceu:A7L45_06245